AGORA2 Bacillus cereus VD214: Benzoate degradation
Organism: Bacillus cereus VD214
3 reactions and 4 genes.

reaction | equation | compartment | EC | gene rule | PMID
2HMCOXT: 4-oxalocrotonate tautomerase | 2-Hydroxymuconate <=> 4-Oxalocrotonate | cytosol | 5.3.2.6 | IKI_RS24200 or WP_001147170.1 | -
BZDIOLDH: 1,2-dihydrodihydroxybenzoate dehydrogenase | cis-1,2-dihydroxycyclohexa-3,5-diene-1-carboxylate + NAD+ => Catechol + CO2 + H+ + NADH | cytosol | 1.3.1.25 | WP_000991101.1 | -
CMLDC: 4-carboxymuconolactone decarboxylase | 2-Carboxy-2,5-dihydro-5-oxofuran-2-acetate + H+ => 5-Oxo-4,5-dihydrofuran-2-acetate + CO2 | cytosol | 4.1.1.44 | WP_000536706.1 | -

Genes: IKI_RS24200, WP_001147170.1, WP_000991101.1, WP_000536706.1